Pathway: Metabolic pathways - Streptococcus pyogenes M1 GAS (serotype M1) (part 2 of 4)
KEGG pathway spy01100
Organism: Streptococcus pyogenes M1 GAS (serotype M1) (Prokaryotes > Bacteria > Bacilli > Streptococcus)
Genes are placed on KEGG's reference pathway by orthology. The organism may not use every step.

De novo purine biosynthesis, PRPP + glutamine => IMP (module M00048, partly present)
3) 5'-Phosphoribosylglycinamide <=> 5'-Phosphoribosyl-N-formylglycinamide. 10-Formyltetrahydrofolate + 5'-Phosphoribosylglycinamide <=> Tetrahydrofolate + 5'-Phosphoribosyl-N-formylglycinamide (R04325, EC 2.1.2.2). Catalysed by phosphoribosylglycinamide formyltransferase 1: purN (SPy_0028).
4) 5'-Phosphoribosyl-N-formylglycinamide <=> 2-(Formamido)-N1-(5'-phosphoribosyl)acetamidine. ATP + 5'-Phosphoribosyl-N-formylglycinamide + L-Glutamine + H2O <=> ADP + Orthophosphate + 2-(Formamido)-N1-(5'-phosphoribosyl)acetamidine + L-Glutamate (R04463, EC 6.3.5.3). Catalysed by phosphoribosylformylglycinamidine synthase: SPy_0025.
5) 2-(Formamido)-N1-(5'-phosphoribosyl)acetamidine <=> Aminoimidazole ribotide. ATP + 2-(Formamido)-N1-(5'-phosphoribosyl)acetamidine <=> ADP + Orthophosphate + Aminoimidazole ribotide (R04208, EC 6.3.3.1). Catalysed by phosphoribosylformylglycinamidine cyclo-ligase: purM (SPy_0027).
6) Aminoimidazole ribotide <=> 5-Carboxyamino-1-(5-phospho-D-ribosyl)imidazole. ATP + Aminoimidazole ribotide + HCO3- <=> ADP + Orthophosphate + 5-Carboxyamino-1-(5-phospho-D-ribosyl)imidazole (R07404, EC 6.3.4.18). Catalysed by 5-(carboxyamino)imidazole ribonucleotide synthase: purK (SPy_0034).
7) 5-Carboxyamino-1-(5-phospho-D-ribosyl)imidazole <=> 1-(5-Phospho-D-ribosyl)-5-amino-4-imidazolecarboxylate (R07405, EC 5.4.99.18). Catalysed by 5-(carboxyamino)imidazole ribonucleotide mutase: purE (SPy_0033).
8) 1-(5-Phospho-D-ribosyl)-5-amino-4-imidazolecarboxylate <=> 1-(5'-Phosphoribosyl)-5-amino-4-(N-succinocarboxamide)-imidazole. ATP + 1-(5-Phospho-D-ribosyl)-5-amino-4-imidazolecarboxylate + L-Aspartate <=> ADP + Orthophosphate + 1-(5'-Phosphoribosyl)-5-amino-4-(N-succinocarboxamide)-imidazole (R04591, EC 6.3.2.6). Catalysed by phosphoribosylaminoimidazole-succinocarboxamide synthase: purC (SPy_0024).
9) 1-(5'-Phosphoribosyl)-5-amino-4-(N-succinocarboxamide)-imidazole <=> 1-(5'-Phosphoribosyl)-5-amino-4-imidazolecarboxamide. 1-(5'-Phosphoribosyl)-5-amino-4-(N-succinocarboxamide)-imidazole <=> Fumarate + 1-(5'-Phosphoribosyl)-5-amino-4-imidazolecarboxamide (R04559, EC 4.3.2.2). Catalysed by adenylosuccinate lyase: purB (SPy_0036).
10) 1-(5'-Phosphoribosyl)-5-amino-4-imidazolecarboxamide <=> 1-(5'-Phosphoribosyl)-5-formamido-4-imidazolecarboxamide. Reaction R04560 or R06975. No gene is listed for this step.
11) 1-(5'-Phosphoribosyl)-5-formamido-4-imidazolecarboxamide <=> IMP. Reaction R01127. No gene is listed for this step.

De novo pyrimidine biosynthesis, glutamine (+ PRPP) => UMP (module M00051, partly present)
1) L-Glutamine <=> Carbamoyl phosphate. 2 ATP + L-Glutamine + HCO3- + H2O <=> 2 ADP + Orthophosphate + L-Glutamate + Carbamoyl phosphate (R00575, EC 6.3.5.5). Catalysed by carbamoyl-phosphate synthase large subunit: carB (SPy_0835); carbamoyl-phosphate synthase small subunit: carA (SPy_0833).
2) Carbamoyl phosphate <=> N-Carbamoyl-L-aspartate. Carbamoyl phosphate + L-Aspartate <=> Orthophosphate + N-Carbamoyl-L-aspartate (R01397, EC 2.1.3.2). Catalysed by aspartate carbamoyltransferase catalytic subunit: pyrB (SPy_0832).
3) N-Carbamoyl-L-aspartate <=> (S)-Dihydroorotate. (S)-Dihydroorotate + H2O <=> N-Carbamoyl-L-aspartate (R01993, EC 3.5.2.3). Catalysed by dihydroorotase: pyrC (SPy_0907).
4) (S)-Dihydroorotate <=> Orotate. (S)-Dihydroorotate + Fumarate <=> Orotate + Succinate (R01867, EC 1.3.98.1). Catalysed by dihydroorotate dehydrogenase (fumarate): pyrD (SPy_1432).
5) Orotate + 5-Phospho-alpha-D-ribose 1-diphosphate <=> Orotidine 5'-phosphate. Orotidine 5'-phosphate + Diphosphate <=> Orotate + 5-Phospho-alpha-D-ribose 1-diphosphate (R01870, EC 2.4.2.10). Catalysed by orotate phosphoribosyltransferase: pyrE (SPy_0901).
6) Orotidine 5'-phosphate <=> UMP. Orotidine 5'-phosphate <=> UMP + CO2 (R00965, EC 4.1.1.23). Catalysed by orotidine-5'-phosphate decarboxylase: pyrF (SPy_0900).

C5 isoprenoid biosynthesis, mevalonate pathway (module M00095, partly present)
1) Acetyl-CoA <=> Acetoacetyl-CoA. 2 Acetyl-CoA <=> CoA + Acetoacetyl-CoA (R00238, EC 2.3.1.9). Catalysed by acetyl-CoA C-acetyltransferase: SPy_0140, SPy_0524, atoB (SPy_1637).
2) Acetoacetyl-CoA + Acetyl-CoA <=> (S)-3-Hydroxy-3-methylglutaryl-CoA. (S)-3-Hydroxy-3-methylglutaryl-CoA + CoA <=> Acetyl-CoA + H2O + Acetoacetyl-CoA (R01978, EC 2.3.3.10). Catalysed by hydroxymethylglutaryl-CoA synthase: mvaS.2 (SPy_0881).
3) (S)-3-Hydroxy-3-methylglutaryl-CoA <=> (R)-Mevalonate. Reaction R02082. No gene is listed for this step.
4) (R)-Mevalonate <=> (R)-5-Phosphomevalonate. ATP + (R)-Mevalonate <=> ADP + (R)-5-Phosphomevalonate (R02245, EC 2.7.1.36). Catalysed by mevalonate kinase: mvaK1 (SPy_0876).
5) (R)-5-Phosphomevalonate <=> (R)-5-Diphosphomevalonate. ATP + (R)-5-Phosphomevalonate <=> ADP + (R)-5-Diphosphomevalonate (R03245, EC 2.7.4.2). Catalysed by phosphomevalonate kinase: mvaK2 (SPy_0878).
6) (R)-5-Diphosphomevalonate <=> Isopentenyl diphosphate. ATP + (R)-5-Diphosphomevalonate <=> ADP + Orthophosphate + Isopentenyl diphosphate + CO2 (R01121, EC 4.1.1.33). Catalysed by diphosphomevalonate decarboxylase: mvaD (SPy_0877).
7) Isopentenyl diphosphate <=> Dimethylallyl diphosphate (R01123, EC 5.3.3.2). Catalysed by isopentenyl-diphosphate Delta-isomerase: SPy_0879.

Pimeloyl-ACP biosynthesis, BioC-BioH pathway, malonyl-ACP => pimeloyl-ACP (module M00572, partly present)
1) Malonyl-[acyl-carrier protein] <=> Malonyl-[acp] methyl ester. Reaction R09543. No gene is listed for this step.
2) Malonyl-[acp] methyl ester <=> 3-Ketoglutaryl-[acp] methyl ester. Malonyl-[acp] methyl ester + Malonyl-[acyl-carrier protein] <=> 3-Ketoglutaryl-[acp] methyl ester + CO2 + Acyl-carrier protein (R10115, EC 2.3.1.179). Catalysed by 3-oxoacyl-[acyl-carrier-protein] synthase II: fabF.
3) 3-Ketoglutaryl-[acp] methyl ester <=> 3-Hydroxyglutaryl-[acp] methyl ester. 3-Ketoglutaryl-[acp] methyl ester + NADPH + H+ <=> 3-Hydroxyglutaryl-[acp] methyl ester + NADP+ (R10116, EC 1.1.1.100). Catalysed by 3-oxoacyl-[acyl-carrier protein] reductase: SPy_0440, fabG.
4) 3-Hydroxyglutaryl-[acp] methyl ester <=> Enoylglutaryl-[acp] methyl ester. 3-Hydroxyglutaryl-[acp] methyl ester <=> Enoylglutaryl-[acp] methyl ester + H2O (R10117, EC 4.2.1.59). Catalysed by 3-hydroxyacyl-[acyl-carrier-protein] dehydratase: fabZ.
5) Enoylglutaryl-[acp] methyl ester <=> Glutaryl-[acp] methyl ester. Reaction R10118. No gene is listed for this step.
6) Glutaryl-[acp] methyl ester <=> 3-Ketopimeloyl-[acp] methyl ester. Glutaryl-[acp] methyl ester + Malonyl-[acyl-carrier protein] <=> 3-Ketopimeloyl-[acp] methyl ester + CO2 + Acyl-carrier protein (R10119, EC 2.3.1.179). Catalysed by 3-oxoacyl-[acyl-carrier-protein] synthase II: fabF.
7) 3-Ketopimeloyl-[acp] methyl ester <=> 3-Hydroxypimeloyl-[acp] methyl ester. 3-Ketopimeloyl-[acp] methyl ester + NADPH + H+ <=> 3-Hydroxypimeloyl-[acp] methyl ester + NADP+ (R10120, EC 1.1.1.100). Catalysed by 3-oxoacyl-[acyl-carrier protein] reductase: SPy_0440, fabG.
8) 3-Hydroxypimeloyl-[acp] methyl ester <=> Enoylpimeloyl-[acp] methyl ester. 3-Hydroxypimeloyl-[acp] methyl ester <=> Enoylpimeloyl-[acp] methyl ester + H2O (R10121, EC 4.2.1.59). Catalysed by 3-hydroxyacyl-[acyl-carrier-protein] dehydratase: fabZ.
9) Enoylpimeloyl-[acp] methyl ester <=> Pimeloyl-[acyl-carrier protein] methyl ester. Reaction R10122. No gene is listed for this step.
10) Pimeloyl-[acyl-carrier protein] methyl ester <=> Pimeloyl-[acyl-carrier protein]. Reaction R09725. No gene is listed for this step.

Guanine ribonucleotide biosynthesis, IMP => GDP,GTP (module M00050, partly present)
1) IMP <=> Xanthosine 5'-phosphate. IMP + NAD+ + H2O <=> Xanthosine 5'-phosphate + NADH + H+ (R01130, EC 1.1.1.205). Catalysed by IMP dehydrogenase: guaB (SPy_2206).
2) Xanthosine 5'-phosphate <=> GMP. ATP + Xanthosine 5'-phosphate + Ammonia <=> AMP + Diphosphate + GMP (R01230, EC 6.3.5.2). Catalysed by GMP synthase (glutamine-hydrolysing): guaA (SPy_1204). Alternatively: ATP + Xanthosine 5'-phosphate + L-Glutamine + H2O <=> AMP + Diphosphate + GMP + L-Glutamate (R01231, EC 6.3.5.2). Catalysed by GMP synthase (glutamine-hydrolysing): guaA.
3) GMP <=> GDP. ATP + GMP <=> ADP + GDP (R00332, EC 2.7.4.8). Catalysed by guanylate kinase: gmk (SPy_1632).
4) GDP <=> GTP. Reaction R00330. No gene is listed for this step.

Deoxyribonucleotide biosynthesis, ADP/GDP/CDP/UDP => dATP/dGTP/dCTP/dUTP (module M00053, partly present)
1) ADP <=> dADP. dADP + Thioredoxin disulfide + H2O <=> Thioredoxin + ADP (R02017, EC 1.17.4.1). Catalysed by ribonucleoside-diphosphate reductase alpha chain: nrdE.1 (SPy_0427), nrdE.2 (SPy_1375); ribonucleoside-diphosphate reductase beta chain: nrdF.1 (SPy_0425), nrdF.2 (SPy_1378).
2) dADP <=> dATP. Reaction R01137. No gene is listed for this step.
3) New starting compound: GDP <=> dGDP. dGDP + Thioredoxin disulfide + H2O <=> GDP + Thioredoxin (R02019, EC 1.17.4.1). Catalysed by ribonucleoside-diphosphate reductase alpha chain: nrdE.1, nrdE.2; ribonucleoside-diphosphate reductase beta chain: nrdF.1, nrdF.2.
4) dGDP <=> dGTP. Reaction R01857. No gene is listed for this step.
5) New starting compound: CDP <=> dCDP. dCDP + Thioredoxin disulfide + H2O <=> Thioredoxin + CDP (R02024, EC 1.17.4.1). Catalysed by ribonucleoside-diphosphate reductase alpha chain: nrdE.1, nrdE.2; ribonucleoside-diphosphate reductase beta chain: nrdF.1, nrdF.2.
6) dCDP <=> dCTP. Reaction R02326. No gene is listed for this step.
7) New starting compound: UDP <=> dUDP. dUDP + Thioredoxin disulfide + H2O <=> Thioredoxin + UDP (R02018, EC 1.17.4.1). Catalysed by ribonucleoside-diphosphate reductase alpha chain: nrdE.1, nrdE.2; ribonucleoside-diphosphate reductase beta chain: nrdF.1, nrdF.2.
8) dUDP <=> dUTP. Reaction R02331. No gene is listed for this step.

Semi-phosphorylative Entner-Doudoroff pathway, gluconate => glycerate-3P (module M00308, partly present)
1) D-Gluconic acid <=> 2-Dehydro-3-deoxy-D-gluconate. Reaction R01538. No gene is listed for this step.
2) 2-Dehydro-3-deoxy-D-gluconate <=> 2-Dehydro-3-deoxy-6-phospho-D-gluconate. ATP + 2-Dehydro-3-deoxy-D-gluconate <=> ADP + 2-Dehydro-3-deoxy-6-phospho-D-gluconate (R01541, EC 2.7.1.45). Catalysed by 2-dehydro-3-deoxygluconokinase: kdgK (SPy_0638).
3) 2-Dehydro-3-deoxy-6-phospho-D-gluconate <=> D-Glyceraldehyde 3-phosphate + Pyruvate (R05605, EC 4.1.2.14). Catalysed by 2-dehydro-3-deoxyphosphogluconate aldolase / (4S)-4-hydroxy-2-oxoglutarate aldolase: kgdA (SPy_0639).
4) D-Glyceraldehyde 3-phosphate <=> 3-Phospho-D-glyceroyl phosphate. Reaction R01061 (plr), as in step 6 of module M00001.
5) 3-Phospho-D-glyceroyl phosphate <=> 3-Phospho-D-glycerate. Reaction R01512 (pgk), as in step 7 of module M00001.

Pyrimidine deoxyribonucleotide biosynthesis, UDP => dTTP (module M00938, partly present)
1) UDP <=> dUDP. Reaction R02018 (nrdE.1, nrdE.2, nrdF.1, nrdF.2), as in step 7 of module M00053.
2) dUDP <=> dUTP. Reaction R02331. No gene is listed for this step.
3) dUTP <=> dUMP. dUTP + H2O <=> dUMP + Diphosphate (R02100, EC 3.6.1.23). Catalysed by dUTP diphosphatase: SPy_0235.
4) dUMP <=> dTMP. dUMP + 5,10-Methylenetetrahydrofolate <=> Dihydrofolate + dTMP (R02101, EC 2.1.1.45). Catalysed by thymidylate synthase: thyA (SPy_0882).
5) dTMP <=> dTDP. ATP + dTMP <=> ADP + dTDP (R02094, EC 2.7.4.9). Catalysed by dTMP kinase: tmk (SPy_0399).
6) dTDP <=> dTTP. Reaction R02093. No gene is listed for this step.

Adenine ribonucleotide biosynthesis, IMP => ADP,ATP (module M00049, partly present)
1) IMP <=> N6-(1,2-Dicarboxyethyl)-AMP. GTP + IMP + L-Aspartate <=> GDP + Orthophosphate + N6-(1,2-Dicarboxyethyl)-AMP (R01135, EC 6.3.4.4). Catalysed by adenylosuccinate synthase: purA (SPy_0160).
2) N6-(1,2-Dicarboxyethyl)-AMP <=> AMP. N6-(1,2-Dicarboxyethyl)-AMP <=> Fumarate + AMP (R01083, EC 4.3.2.2). Catalysed by adenylosuccinate lyase: purB.
3) AMP <=> ADP. ATP + AMP <=> 2 ADP (R00127, EC 2.7.4.3). Catalysed by adenylate kinase: adk (SPy_0074).
4) ADP <=> ATP. Reaction R00331. No gene is listed for this step.

Pyrimidine ribonucleotide biosynthesis, UMP => UDP/UTP,CDP/CTP (module M00052, partly present)
1) UMP <=> UDP. ATP + UMP <=> ADP + UDP (R00158, EC 2.7.4.22). Catalysed by uridylate kinase: pyrH (SPy_0462).
2) UDP <=> UTP. Reaction R00156. No gene is listed for this step.
3) UTP <=> CTP. ATP + UTP + Ammonia <=> ADP + Orthophosphate + CTP (R00571, EC 6.3.4.2). Catalysed by CTP synthase: pyrG (SPy_1894). Alternatively: ATP + UTP + L-Glutamine + H2O <=> ADP + Orthophosphate + CTP + L-Glutamate (R00573, EC 6.3.4.2). Catalysed by CTP synthase: pyrG.
4) CTP <=> CDP. Reaction R00570. No gene is listed for this step.

NAD biosynthesis, aspartate => quinolinate => NAD (module M00115, partly present)
1) L-Aspartate <=> Iminoaspartate. Reaction R00481 or R07410 or R07407. No gene is listed for this step.
2) Iminoaspartate <=> Quinolinate. Reaction R04292. No gene is listed for this step.
3) Quinolinate <=> Nicotinate D-ribonucleotide. Nicotinate D-ribonucleotide + Diphosphate + CO2 <=> Quinolinate + 5-Phospho-alpha-D-ribose 1-diphosphate (R03348, EC 2.4.2.19). Catalysed by nicotinate-nucleotide pyrophosphorylase (carboxylating): nadC (SPy_0197).
4) Nicotinate D-ribonucleotide <=> Deamino-NAD+. ATP + Nicotinate D-ribonucleotide <=> Diphosphate + Deamino-NAD+ (R03005, EC 2.7.7.18). Catalysed by nicotinate-nucleotide adenylyltransferase: SPy_0308.
5) Deamino-NAD+ <=> NAD+. ATP + Deamino-NAD+ + Ammonia <=> AMP + Diphosphate + NAD+ (R00189, EC 6.3.1.5). Catalysed by NAD+ synthase: nadE (SPy_1652).

Cysteine biosynthesis, methionine => cysteine (module M00609, partly present)
1) L-Methionine <=> S-Adenosyl-L-methionine. Orthophosphate + Diphosphate + S-Adenosyl-L-methionine <=> ATP + L-Methionine + H2O (R00177, EC 2.5.1.6). Catalysed by S-adenosylmethionine synthetase: SPy_0538, metK (SPy_1359).
2) S-Adenosyl-L-methionine <=> S-Adenosyl-L-homocysteine. Reaction R10404. No gene is listed for this step.
3) S-Adenosyl-L-homocysteine <=> S-Ribosyl-L-homocysteine. S-Adenosyl-L-homocysteine + H2O <=> S-Ribosyl-L-homocysteine + Adenine (R00194, EC 3.2.2.9). Catalysed by adenosylhomocysteine nucleosidase: pfs (SPy_0447).
4) S-Ribosyl-L-homocysteine <=> L-Homocysteine. S-Ribosyl-L-homocysteine <=> (S)-4,5-Dihydroxypentane-2,3-dione + L-Homocysteine (R01291, EC 4.4.1.21). Catalysed by S-ribosylhomocysteine lyase: luxS (SPy_1642).
5) L-Homocysteine <=> L-Cystathionine. Reaction R10305. No gene is listed for this step.
6) L-Cystathionine <=> L-Cysteine. Reaction R01001. No gene is listed for this step.

Ornithine-ammonia cycle (module M00978, partly present)
1) Ammonia <=> L-Glutamine. ATP + L-Glutamate + Ammonia <=> ADP + Orthophosphate + L-Glutamine (R00253, EC 6.3.1.2). Catalysed by glutamine synthetase: glnA (SPy_1877).
2) L-Glutamine <=> Carbamoyl phosphate. Reaction R00575 (carB, carA), as in step 1 of module M00051.
3) Carbamoyl phosphate <=> L-Citrulline. Carbamoyl phosphate + L-Ornithine <=> Orthophosphate + L-Citrulline (R01398, EC 2.1.3.3). Catalysed by ornithine carbamoyltransferase: arcB (SPy_1544).
4) L-Citrulline <=> N-(L-Arginino)succinate. Reaction R01954. No gene is listed for this step.
5) N-(L-Arginino)succinate <=> L-Arginine. Reaction R01086. No gene is listed for this step.
6) L-Arginine <=> CO2 + Ammonia. Reaction R13308. No gene is listed for this step.

Glycogen degradation, glycogen => glucose-6P (module M00855, partly present)
1) Starch <=> D-Glucose 1-phosphate. Starch + Orthophosphate <=> Amylose + D-Glucose 1-phosphate (R02111, EC 2.4.1.1). Catalysed by glycogen phosphorylase: glgP (SPy_1291); 4-alpha-glucanotransferase: malM (SPy_1292).
2) D-Glucose 1-phosphate <=> D-Glucose 6-phosphate (R08639, EC 5.4.2.2). Catalysed by phosphoglucomutase: pgmA, SPy_1503.

Guanine ribonucleotide degradation, GMP => Urate (module M00959, partly present)
1) GMP <=> Guanosine. GMP + H2O <=> Guanosine + Orthophosphate (R01227, EC 3.1.3.5). Catalysed by 5'-nucleotidase: SPy_0872.
2) Guanosine <=> Guanine. Guanosine + Orthophosphate <=> Guanine + alpha-D-Ribose 1-phosphate (R02147, EC 2.4.2.1). Catalysed by purine-nucleoside phosphorylase: punA (SPy_0892); purine-nucleoside phosphorylase: deoD2 (SPy_0894).
3) Guanine <=> Xanthine. Reaction R01676. No gene is listed for this step.
4) Xanthine <=> Urate. Reaction R02103 or R02107. No gene is listed for this step.

GDP-Man biosynthesis, Fru-6P => GDP-Man (module M01000, partly present)
1) D-Fructose 6-phosphate <=> D-Mannose 6-phosphate. D-Mannose 6-phosphate <=> D-Fructose 6-phosphate (R00772, EC 5.3.1.8). Catalysed by mannose-6-phosphate isomerase: pmi (SPy_1810).
2) D-Mannose 6-phosphate <=> D-Mannose 1-phosphate (R01818, EC 5.4.2.8). Catalysed by phosphomannomutase: SPy_1503.
3) D-Mannose 1-phosphate <=> GDP-mannose. Reaction R00885. No gene is listed for this step.

Further reactions
* 3-Oxohexanoyl-CoA <=> Butanoyl-CoA + Acetyl-CoA. Acetyl-CoA + Butanoyl-CoA <=> CoA + 3-Oxohexanoyl-CoA (R01177, EC 2.3.1.9). Catalysed by acetyl-CoA C-acetyltransferase: SPy_0140, SPy_0524, atoB.
* Catechol <=> 2-Hydroxymuconate semialdehyde. Catechol + Oxygen <=> 2-Hydroxymuconate semialdehyde (R00816, EC 1.13.11.2). Catalysed by catechol 2,3-dioxygenase: SPy_2103.
* 2-Hydroxymuconate <=> gamma-Oxalocrotonate (R03966, EC 5.3.2.6). Catalysed by 4-oxalocrotonate tautomerase: SPy_1139.
* 4-Methylcatechol <=> 2-Hydroxy-5-methyl-cis,cis-muconic semialdehyde. 4-Methylcatechol + Oxygen <=> 2-Hydroxy-5-methyl-cis,cis-muconic semialdehyde (R05295, EC 1.13.11.2). Catalysed by catechol 2,3-dioxygenase: SPy_2103.
* 2-Hydroxy-5-methyl-cis,cis-muconate <=> 2-Oxo-5-methyl-cis-muconate (R05389, EC 5.3.2.6). Catalysed by 4-oxalocrotonate tautomerase: SPy_1139.
* Phosphoenolpyruvate <=> Oxaloacetate. Orthophosphate + Oxaloacetate <=> H2O + Phosphoenolpyruvate + CO2 (R00345, EC 4.1.1.31). Catalysed by phosphoenolpyruvate carboxylase: ppc (SPy_0608).
* D-Erythrose 4-phosphate + Glycerone phosphate <=> Sedoheptulose 1,7-bisphosphate. Sedoheptulose 1,7-bisphosphate <=> Glycerone phosphate + D-Erythrose 4-phosphate (R01829, EC 4.1.2.13). Catalysed by fructose-bisphosphate aldolase, class II: fba.
* 5'-Methylthioadenosine <=> 5-Methylthio-D-ribose. 5'-Methylthioadenosine + H2O <=> Adenine + 5-Methylthio-D-ribose (R01401, EC 3.2.2.9). Catalysed by adenosylhomocysteine nucleosidase: pfs.
* 3-Methyl-2-oxobutanoic acid <=> L-Valine. L-Valine + 2-Oxoglutarate <=> 3-Methyl-2-oxobutanoic acid + L-Glutamate (R01214, EC 2.6.1.42). Catalysed by branched-chain amino acid aminotransferase: bcaT (SPy_0911).
* (S)-3-Methyl-2-oxopentanoic acid <=> L-Isoleucine. L-Isoleucine + 2-Oxoglutarate <=> (S)-3-Methyl-2-oxopentanoic acid + L-Glutamate (R02199, EC 2.6.1.42). Catalysed by branched-chain amino acid aminotransferase: bcaT.
* 5-Oxopentanoate <=> Glutarate. 5-Oxopentanoate + NAD+ + H2O <=> Glutarate + NADH + H+ (R02401, EC 1.2.1.20). Catalysed by succinate-semialdehyde dehydrogenase / glutarate-semialdehyde dehydrogenase: gabD (SPy_1067).
* D-Glycerate <=> 2-Phospho-D-glycerate. D-Glycerate + ATP <=> 2-Phospho-D-glycerate + ADP (R08572, EC 2.7.1.165). Catalysed by glycerate 2-kinase: SPy_1903.
* alpha-D-Glucose 6-phosphate <=> beta-D-Glucose 6-phosphate (R02739, EC 5.3.1.9). Catalysed by glucose-6-phosphate isomerase: pgi.
* L-Glutamate <=> L-Glutamyl-tRNA(Glu). tRNA(Glu) + L-Glutamate + ATP <=> L-Glutamyl-tRNA(Glu) + Diphosphate + AMP (R05578, EC 6.1.1.24). Catalysed by nondiscriminating glutamyl-tRNA synthetase: gltX (SPy_0239).
* Glycine <=> Ammonia. Glycine + Tetrahydrofolate + NAD+ <=> 5,10-Methylenetetrahydrofolate + Ammonia + CO2 + NADH + H+ (R01221, EC 1.4.1.27). Catalysed by dihydrolipoyl dehydrogenase: acoL (SPy_1031).
* Uridine <=> alpha-D-Ribose 1-phosphate. Uridine + Orthophosphate <=> Uracil + alpha-D-Ribose 1-phosphate (R01876, EC 2.4.2.3). Catalysed by uridine phosphorylase: udp (SPy_1869).
* 5-Amino-6-(5'-phospho-D-ribitylamino)uracil <=> 5-Amino-6-(1-D-ribitylamino)uracil. 5-Amino-6-(5'-phospho-D-ribitylamino)uracil + H2O <=> 5-Amino-6-(1-D-ribitylamino)uracil + Orthophosphate (R07280, EC 3.1.3.104). Catalysed by 5-amino-6-(5-phospho-D-ribitylamino)uracil phosphatase: SPy_1737.
* Riboflavin <=> FMN. ATP + Riboflavin <=> ADP + FMN (R00549, EC 2.7.1.26). Catalysed by riboflavin kinase / FMN adenylyltransferase: mreA (SPy_1250).
* FMN <=> FAD. ATP + FMN <=> Diphosphate + FAD (R00161, EC 2.7.7.2). Catalysed by riboflavin kinase / FMN adenylyltransferase: mreA.
* Adenylyl-[sulfur-carrier protein] <=> Thiocarboxy-[sulfur-carrier protein]. [Enzyme]-S-sulfanylcysteine + Adenylyl-[sulfur-carrier protein] + Reduced acceptor <=> AMP + Thiocarboxy-[sulfur-carrier protein] + [Enzyme]-cysteine + Acceptor (R07461, EC 2.8.1.4). Catalysed by tRNA uracil 4-sulfurtransferase: thiI (SPy_0817).
* UDP-glucose <=> UDP-glucuronate. UDP-glucose + H2O + 2 NAD+ <=> UDP-glucuronate + 2 NADH + 2 H+ (R00286, EC 1.1.1.22). Catalysed by UDPglucose 6-dehydrogenase: SPy_0542, hasB (SPy_2201).
* L-Cystathionine <=> L-Homocysteine. L-Cystathionine + H2O <=> L-Homocysteine + Ammonia + Pyruvate (R01286, EC 4.4.1.13). Catalysed by cysteine-S-conjugate beta-lyase: metB (SPy_0172).
* L-Leucine <=> 4-Methyl-2-oxopentanoate. L-Leucine + 2-Oxoglutarate <=> 4-Methyl-2-oxopentanoate + L-Glutamate (R01090, EC 2.6.1.42). Catalysed by branched-chain amino acid aminotransferase: bcaT.
* Enzyme N6-(dihydrolipoyl)lysine <=> Enzyme N6-(lipoyl)lysine. Enzyme N6-(dihydrolipoyl)lysine + NAD+ <=> Enzyme N6-(lipoyl)lysine + NADH + H+ (R07618, EC 1.8.1.4). Catalysed by dihydrolipoyl dehydrogenase: acoL.
* Pyruvate <=> L-Alanine. L-Alanine + 2-Oxoglutarate <=> Pyruvate + L-Glutamate (R00258, EC 2.6.1.2). Catalysed by alanine-synthesizing transaminase: SPy_1779.
* Anthraniloyl-CoA <=> 2-Methylquinolin-4-ol. Anthraniloyl-CoA + 2 Malonyl-CoA <=> 2-Methylquinolin-4-ol + 3 CO2 + 3 CoA (R12049, EC 2.3.1.-). Catalysed by acyl carrier protein: acpP.2 (SPy_0023), acpP (SPy_1753).
* 2-Dehydropantoate <=> (R)-Pantoate. (R)-Pantoate + NADP+ <=> 2-Dehydropantoate + NADPH + H+ (R02472, EC 1.1.1.169). Catalysed by 2-dehydropantoate 2-reductase: apbA (SPy_0852).
* D-Glyceraldehyde 3-phosphate <=> 3-Phospho-D-glycerate. D-Glyceraldehyde 3-phosphate + NADP+ + H2O <=> 3-Phospho-D-glycerate + NADPH + H+ (R01058, EC 1.2.1.9). Catalysed by glyceraldehyde-3-phosphate dehydrogenase (NADP+): gapN (SPy_1371).
* IMP <=> Inosine. IMP + H2O <=> Inosine + Orthophosphate (R01126, EC 3.1.3.5). Catalysed by 5'-nucleotidase: SPy_0872.
* AMP <=> Adenosine. AMP + H2O <=> Adenosine + Orthophosphate (R00183, EC 3.1.3.5). Catalysed by 5'-nucleotidase: SPy_0872.
* Inosine <=> Hypoxanthine. Inosine + Orthophosphate <=> Hypoxanthine + alpha-D-Ribose 1-phosphate (R01863, EC 2.4.2.1). Catalysed by purine-nucleoside phosphorylase: punA; purine-nucleoside phosphorylase: deoD2.
* Thiamin monophosphate <=> Thiamine. Thiamin monophosphate + H2O <=> Thiamine + Orthophosphate (R02135, EC 3.1.3.100). Catalysed by ribosome biogenesis GTPase / thiamine phosphate phosphatase: SPy_0263.
* Thiamine <=> Thiamin diphosphate. ATP + Thiamine <=> AMP + Thiamin diphosphate (R00619, EC 2.7.6.2). Catalysed by thiamine pyrophosphokinase: SPy_0265.
* Coenzyme F420-0 <=> Coenzyme F420-1. Coenzyme F420-0 + GTP + L-Glutamate <=> Coenzyme F420-1 + GDP + Orthophosphate (R09399, EC 6.3.2.31). Catalysed by coenzyme F420-0:L-glutamate ligase / coenzyme F420-1:gamma-L-glutamate ligase: SPy_0536.
* Coenzyme F420-1 <=> Coenzyme F420. Coenzyme F420-1 + GTP + L-Glutamate <=> Coenzyme F420 + GDP + Orthophosphate (R09400, EC 6.3.2.34). Catalysed by coenzyme F420-0:L-glutamate ligase / coenzyme F420-1:gamma-L-glutamate ligase: SPy_0536.
* Chorismate <=> Anthranilate. Chorismate + Ammonia <=> Anthranilate + Pyruvate + H2O (R00985, EC 4.1.3.27). Catalysed by anthranilate synthase component II: trpG (SPy_1991).
* Chorismate <=> Anthranilate. Chorismate + L-Glutamine <=> Anthranilate + Pyruvate + L-Glutamate (R00986, EC 4.1.3.27). Catalysed by anthranilate synthase component II: trpG.
* (GalNAc)2 (GlcA)1 (S)1 <=> DWA-2. G13043 + H2O <=> DWA-2 + N-Acetylgalactosamine (R07824, EC 3.2.1.35). Catalysed by hyaluronoglucosaminidase: hylP1 (SPy_0701), SPy_1600.
* Acetoacetate <=> (R)-3-Hydroxybutanoate. (R)-3-Hydroxybutanoate + NAD+ <=> Acetoacetate + NADH + H+ (R01361, EC 1.1.1.30). Catalysed by 3-hydroxybutyrate dehydrogenase: SPy_1640.
* L-Serine <=> Pyruvate. L-Serine <=> Pyruvate + Ammonia (R00220, EC 4.3.1.17). Catalysed by L-serine dehydratase: sdhB (SPy_2189), sdhA (SPy_2190).
* Decaprenol phosphate + UDP-N-acetyl-D-glucosamine <=> GlcNAc-pyrophosphoryldecaprenol. UDP-N-acetyl-D-glucosamine + Decaprenol phosphate <=> UMP + GlcNAc-pyrophosphoryldecaprenol (R12075, EC 2.7.8.35). Catalysed by UDP-GlcNAc:undecaprenyl-phosphate/decaprenyl-phosphate GlcNAc-1-phosphate transferase: rgpG (SPy_0282).
* S-Adenosyl-L-methionine <=> S-Adenosyl-L-homocysteine. S-Adenosyl-L-methionine + DNA cytosine <=> S-Adenosyl-L-homocysteine + 5-Methylcytosine in DNA (R04858, EC 2.1.1.37). Catalysed by DNA (cytosine-5)-methyltransferase 1: SPy_1077.
* 1D-myo-Inositol 3-phosphate <=> myo-Inositol. 1D-myo-Inositol 3-phosphate + H2O <=> myo-Inositol + Orthophosphate (R01187, EC 3.1.3.25). Catalysed by myo-inositol-1(or 4)-monophosphatase: SPy_1247.
* Dihydrolipoylprotein <=> Lipoylprotein. Dihydrolipoylprotein + NAD+ <=> Lipoylprotein + NADH + H+ (R03815, EC 1.8.1.4). Catalysed by dihydrolipoyl dehydrogenase: acoL.
* 1-Acyl-sn-glycerol 3-phosphate <=> Phosphatidate. Phosphatidate + CoA <=> 1-Acyl-sn-glycerol 3-phosphate + Acyl-CoA (R02241, EC 2.3.1.51). Catalysed by 1-acyl-sn-glycerol-3-phosphate acyltransferase: SPy_1410.
* (S)-1-Pyrroline-5-carboxylate <=> L-Proline. L-Proline + NAD+ <=> (S)-1-Pyrroline-5-carboxylate + NADH + H+ (R01248, EC 1.5.1.2). Catalysed by pyrroline-5-carboxylate reductase: proC.
* Chorismate <=> Prephenate (R01715, EC 5.4.99.5). Catalysed by chorismate mutase: SPy_0722.
* Succinate semialdehyde <=> Succinate. Succinate semialdehyde + NAD+ + H2O <=> Succinate + NADH + H+ (R00713, EC 1.2.1.16). Catalysed by succinate-semialdehyde dehydrogenase / glutarate-semialdehyde dehydrogenase: gabD.
* Succinate semialdehyde <=> Succinate. Succinate semialdehyde + NADP+ + H2O <=> Succinate + NADPH + H+ (R00714, EC 1.2.1.16, 1.2.1.79). Catalysed by succinate-semialdehyde dehydrogenase / glutarate-semialdehyde dehydrogenase: gabD.
* Phosphatidate <=> CDP-diacylglycerol. CTP + Phosphatidate <=> Diphosphate + CDP-diacylglycerol (R01799, EC 2.7.7.41). Catalysed by phosphatidate cytidylyltransferase: cdsA (SPy_1964).
* Dihydrolipoylprotein <=> Enzyme N6-(dihydrolipoyl)lysine. Dihydrolipoylprotein + Lipoyl-carrier protein E2 <=> Glycine cleavage system H + Enzyme N6-(dihydrolipoyl)lysine (R12432, EC 2.3.1.204). Catalysed by lipoyl-[GcvH]:protein N-lipoyltransferase: SPy_1220.
* D-Ribose 5-phosphate <=> 5-Phospho-alpha-D-ribose 1-diphosphate. ATP + D-Ribose 5-phosphate <=> AMP + 5-Phospho-alpha-D-ribose 1-diphosphate (R01049, EC 2.7.6.1). Catalysed by ribose-phosphate pyrophosphokinase: prsA.2 (SPy_0020), prs (SPy_1123).
